EMBL GEMs Rubrobacter aplysinae RV113: Membrane Lipid Metabolism
Organism: Rubrobacter aplysinae RV113
47 reactions and 26 genes.
The model file names no subsystems; reactions are grouped by the subsystem or pathway that their identifiers have in BiGG, VMH, KEGG or MetaCyc, so a group may be only a fragment of its pathway.

- 3-Oxooctadecanoyl-CoA + CoA ⇌ Acetyl-CoA + Palmitoyl-CoA (n-C16:0CoA) in the cytosol. Acetyl-CoA acyltransferase (hexadecanoyl-CoA), (r), no gene assigned.
- 2 Acetyl-CoA ⇌ Acetoacetyl-CoA + CoA in the cytosol. Acetyl-CoA C-acetyltransferase (EC 2.3.1.9), encoded by WP_047864861.1 or WP_047865911.1 or WP_047866402.1.
- Acetoacetyl-CoA + H+ + NADH ⇌ (S)-3-Hydroxybutanoyl-CoA + NAD+ in the cytosol. 3-hydroxyacyl-CoA dehydrogenase (acetoacetyl-CoA) (EC 1.1.1.35), encoded by WP_047864884.1 or WP_047866229.1 or WP_084709225.1.
- (S)-3-Hydroxybutanoyl-CoA ⇌ Crotonoyl-CoA + H2O in the cytosol. 3-hydroxyacyl-CoA dehydratase (3-hydroxybutanoyl-CoA) (EC 4.2.1.55), encoded by WP_047864883.1 or WP_047866216.1.
- Butanoyl-CoA + FAD ⇌ Crotonoyl-CoA + FADH2 in the cytosol. Acyl-CoA dehydrogenase (butanoyl-CoA) (EC 1.3.99.3), encoded by WP_047864862.1 or WP_084709564.1.
- (S)-3-Hydroxybutanoyl-CoA + NAD+ → Acetoacetyl-CoA + H+ + NADH in the cytosol. 3-hydroxyacyl-CoA dehydrogenase (acetoacetyl-CoA) (EC 1.1.1.35), encoded by WP_047864857.1.
- Acetyl-CoA + Butanoyl-CoA ⇌ 3-Oxohexanoyl-CoA + CoA in the cytosol. Acetyl-CoA C-acyltransferase (butanoyl-CoA) (r) (EC 2.3.1.9), encoded by WP_047863973.1 or WP_047865911.1.
- 3-Oxohexanoyl-CoA + H+ + NADH ⇌ (S)-3-Hydroxyhexanoyl-CoA + NAD+ in the cytosol. 3-hydroxyacyl-CoA dehydrogenase (3-oxohexanoyl-CoA) (EC 1.1.1.35), encoded by WP_047863972.1 or WP_047864884.1 or WP_047866229.1 or WP_084709225.1.
- (S)-3-Hydroxyhexanoyl-CoA ⇌ H2O + Trans-Hex-2-enoyl-CoA in the cytosol. 3-hydroxyacyl-CoA dehydratase (3-hydroxyhexanoyl-CoA) (EC 4.2.1.74), encoded by WP_047864883.1 or WP_047866216.1.
- FAD + Hexanoyl-CoA (n-C6:0CoA) ⇌ FADH2 + Trans-Hex-2-enoyl-CoA in the cytosol. Acyl-CoA dehydrogenase (hexanoyl-CoA) (EC 1.3.99.3), encoded by WP_047864862.1 or WP_084709564.1.
- (S)-3-Hydroxyhexanoyl-CoA + NAD+ → 3-Oxohexanoyl-CoA + H+ + NADH in the cytosol. 3-hydroxyacyl-CoA dehydrogenase (3-oxohexanoyl-CoA) (EC 1.1.1.35), encoded by WP_047864857.1.
- Acetyl-CoA + Hexanoyl-CoA (n-C6:0CoA) ⇌ 3-Oxooctanoyl-CoA + CoA in the cytosol. Acetyl-CoA C-acyltransferase (hexanoyl-CoA) (r) (EC 2.3.1.9), encoded by WP_047863973.1.
- 3-Oxooctanoyl-CoA + H+ + NADH ⇌ (S)-3-Hydroxyoctanoyl-CoA + NAD+ in the cytosol. 3-hydroxyacyl-CoA dehydrogenase (3-oxooctanoyl-CoA) (EC 1.1.1.35), encoded by WP_047863972.1 or WP_047864884.1 or WP_047866229.1 or WP_084709225.1.
- (S)-3-Hydroxyoctanoyl-CoA ⇌ H2O + Trans-Oct-2-enoyl-CoA in the cytosol. 3-hydroxyacyl-CoA dehydratase (3-hydroxyoctanoyl-CoA) (EC 4.2.1.74), encoded by WP_047864883.1 or WP_047866216.1.
- FAD + Octanoyl-CoA (n-C8:0CoA) ⇌ FADH2 + Trans-Oct-2-enoyl-CoA in the cytosol. Acyl-CoA dehydrogenase (octanoyl-CoA) (EC 1.3.99.3), encoded by WP_047864862.1 or WP_084709564.1.
- (S)-3-Hydroxyoctanoyl-CoA + NAD+ → 3-Oxooctanoyl-CoA + H+ + NADH in the cytosol. 3-hydroxyacyl-CoA dehydrogenase (3-oxooctanoyl-CoA) (EC 1.1.1.35), encoded by WP_047864857.1.
- Acetyl-CoA + Octanoyl-CoA (n-C8:0CoA) ⇌ 3-Oxodecanoyl-CoA + CoA in the cytosol. Acetyl-CoA C-acyltransferase (octanoyl-CoA) (r) (EC 2.3.1.9), encoded by WP_047863973.1.
- 3-Oxodecanoyl-CoA + H+ + NADH ⇌ (S)-3-Hydroxydecanoyl-CoA + NAD+ in the cytosol. 3-hydroxyacyl-CoA dehydrogenase (3-oxodecanoyl-CoA) (EC 1.1.1.35), encoded by WP_047863972.1 or WP_047864884.1 or WP_047866229.1 or WP_084709225.1.
- (S)-3-Hydroxydecanoyl-CoA ⇌ Trans-Dec-2-enoyl-CoA + H2O in the cytosol. 3-hydroxyacyl-CoA dehydratase (3-hydroxydecanoyl-CoA) (EC 4.2.1.74), encoded by WP_047864883.1 or WP_047866216.1.
- Decanoyl-CoA (n-C10:0CoA) + FAD ⇌ Trans-Dec-2-enoyl-CoA + FADH2 in the cytosol. Acyl-CoA dehydrogenase (decanoyl-CoA) (EC 1.3.99.3), encoded by WP_047864862.1 or WP_084709564.1.
- (S)-3-Hydroxydecanoyl-CoA + NAD+ → 3-Oxodecanoyl-CoA + H+ + NADH in the cytosol. 3-hydroxyacyl-CoA dehydrogenase (3-oxodecanoyl-CoA) (EC 1.1.1.35), encoded by WP_047864857.1.
- Acetyl-CoA + Tetradecanoyl-CoA (n-C14:0CoA) ⇌ 3-Oxohexadecanoyl-CoA + CoA in the cytosol. Acetyl-CoA C-acyltransferase (tetradecanoyl-CoA) (r) (EC 2.3.1.9), encoded by WP_047863973.1.
- 3-Oxohexadecanoyl-CoA + H+ + NADH ⇌ (S)-3-Hydroxyhexadecanoyl-CoA + NAD+ in the cytosol. 3-hydroxyacyl-CoA dehydrogenase (3-oxohexadecanoyl-CoA) (EC 1.1.1.35), encoded by WP_047863972.1 or WP_047864884.1 or WP_047866229.1 or WP_084709225.1.
- (S)-3-Hydroxyhexadecanoyl-CoA ⇌ H2O + Trans-Hexadec-2-enoyl-CoA in the cytosol. 3-hydroxyacyl-CoA dehydratase (3-hydroxyhexadecanoyl-CoA) (EC 4.2.1.74), encoded by WP_047864883.1 or WP_047866216.1.
- FAD + Palmitoyl-CoA (n-C16:0CoA) ⇌ FADH2 + Trans-Hexadec-2-enoyl-CoA in the cytosol. Acyl-CoA dehydrogenase (hexadecanoyl-CoA) (EC 1.3.99.3), encoded by WP_047864862.1 or WP_084709564.1.
- Hexadecenoyl-CoA (n-C16:1CoA) ⇌ Trans-Hexadec-2-enoyl-CoA in the cytosol. 3-cis-2-trans-enoyl-CoA isomerase (EC 5.3.3.8), encoded by WP_047864883.1 or WP_047866216.1.
- (S)-3-Hydroxyhexadecanoyl-CoA + NAD+ → 3-Oxohexadecanoyl-CoA + H+ + NADH in the cytosol. 3-hydroxyacyl-CoA dehydrogenase (3-oxohexadecanoyl-CoA) (EC 1.1.1.35), encoded by WP_047864857.1.
- Acetyl-CoA + ATP + Bicarbonate → ADP + H+ + Malonyl-CoA + Phosphate in the cytosol. Acetyl-CoA carboxylase (EC 6.4.1.2), encoded by WP_047863955.1 and WP_047865726.1 and WP_084709162.1 and WP_084709631.1.
- Acyl carrier protein + Malonyl-CoA ⇌ CoA + Malonyl-[acyl-carrier protein] in the cytosol. Malonyl-CoA-ACP transacylase (EC 2.3.1.86), encoded by WP_084709238.1 or WP_084709537.1 or (WP_047865837.1 and WP_084709537.1).
- Acetyl-ACP + H+ + Malonyl-[acyl-carrier protein] → Acyl carrier protein + Acetoacetyl-ACP + CO2 in the cytosol. Beta-ketoacyl-ACP synthase (EC 2.3.1.86), encoded by WP_047865836.1 or WP_047866527.1 or WP_084709538.1 or (WP_047865836.1 and WP_084709538.1).
- Acyl carrier protein + Acetyl-CoA ⇌ Acetyl-ACP + CoA in the cytosol. Acetyl-CoA ACP transacylase (EC 2.3.1.86), encoded by WP_047865836.1 or WP_084709538.1 or (WP_047865837.1 and WP_084709538.1).
- Acetyl-CoA + H+ + Malonyl-[acyl-carrier protein] → Acetoacetyl-ACP + CO2 + CoA in the cytosol. Beta-ketoacyl-ACP synthase (2) (EC 2.3.1.180), encoded by WP_047865836.1 or WP_084709538.1 or (WP_047865836.1 and WP_084709538.1).
- Dodecanoyl-ACP (n-C12:0ACP) + 2 H+ + Malonyl-[acyl-carrier protein] + NADPH → (R)-3-Hydroxytetradecanoyl-[acyl-carrier protein] + Acyl carrier protein + CO2 + NADP+ in the cytosol. 3-hydroxy-myristoyl-ACP synthesis, encoded by (WP_047866199.1 and WP_047866527.1) or (WP_047864599.1 and WP_047865836.1 and WP_084709538.1) or (WP_047865836.1 and WP_047865838.1 and WP_084709538.1).
- H+ + Malonyl-[acyl-carrier protein] → Acetyl-ACP + CO2 in the cytosol. Malonyl-ACP decarboxylase (EC 4.1.1.87), encoded by WP_047865836.1 or WP_084709538.1.
- Dodecanoyl-CoA (n-C12:0CoA) + FAD → Trans-Dodec-2-enoyl-CoA + FADH2 in the cytosol. Acyl-CoA dehydrogenase (dodecanoyl-CoA) (EC 1.3.99.3), encoded by WP_047864862.1 or WP_084709564.1.
- (S)-3-Hydroxydodecanoyl-CoA ⇌ Trans-Dodec-2-enoyl-CoA + H2O in the cytosol. 3-hydroxyacyl-CoA dehydratase (3-hydroxydodecanoyl-CoA) (EC 4.2.1.74), encoded by WP_047864883.1 or WP_047866216.1.
- FAD + Tetradecanoyl-CoA (n-C14:0CoA) ⇌ FADH2 + Trans-Tetradec-2-enoyl-CoA in the cytosol. Acyl-CoA dehydrogenase (tetradecanoyl-CoA) (EC 1.3.99.3), encoded by WP_047864862.1 or WP_084709564.1.
- Tetradecenoyl-CoA (n-C14:1CoA) ⇌ Trans-Tetradec-2-enoyl-CoA in the cytosol. 3-cis-2-trans-enoyl-CoA isomerase (EC 5.3.3.8), encoded by WP_047864883.1 or WP_047866216.1.
- (S)-3-Hydroxytetradecanoyl-CoA ⇌ H2O + Trans-Tetradec-2-enoyl-CoA in the cytosol. 3-hydroxyacyl-CoA dehydratase (3-hydroxytetradecanoyl-CoA) (EC 4.2.1.74), encoded by WP_047864883.1 or WP_047866216.1.
- FAD + Stearoyl-CoA (n-C18:0CoA) ⇌ FADH2 + Trans-Octadec-2-enoyl-CoA in the cytosol. Acyl-CoA dehydrogenase (octadecanoyl-CoA), encoded by WP_047864862.1 or WP_084709564.1.
- Octadecenoyl-CoA (n-C18:1CoA) ⇌ Trans-Octadec-2-enoyl-CoA in the cytosol. 3-cis-2-trans-enoyl-CoA isomerase (EC 5.3.3.8), encoded by WP_047864883.1 or WP_047866216.1.
- (S)-3-Hydroxyoctadecanoyl-CoA ⇌ H2O + Trans-Octadec-2-enoyl-CoA in the cytosol. 3-hydroxyacyl-CoA dehydratase (3-hydroxyoctadecanoyl-CoA) (EC 4.2.1.134), encoded by WP_047864883.1 or WP_047866216.1.
- 3-Oxooctadecanoyl-CoA + H+ + NADH ⇌ (S)-3-Hydroxyoctadecanoyl-CoA + NAD+ in the cytosol. 3-hydroxyacyl-CoA dehydrogenase (3-oxooctadecanoyl-CoA), peroxisomal (EC 1.1.1.35), encoded by WP_047864884.1 or WP_047866229.1 or WP_084709225.1.
- 3-Oxododecanoyl-CoA + H+ + NADH ⇌ (S)-3-Hydroxydodecanoyl-CoA + NAD+ in the cytosol. 3-hydroxyacyl-CoA dehydrogenase (3-oxododecanoyl-CoA) (EC 1.1.1.35), encoded by WP_047863972.1 or WP_047864884.1 or WP_047866229.1 or WP_084709225.1.
- (S)-3-Hydroxydodecanoyl-CoA + NAD+ → 3-Oxododecanoyl-CoA + H+ + NADH in the cytosol. 3-hydroxyacyl-CoA dehydrogenase (3-oxododecanoyl-CoA) (EC 1.1.1.35), encoded by WP_047864857.1.
- 3-Oxotetradecanoyl-CoA + H+ + NADH ⇌ (S)-3-Hydroxytetradecanoyl-CoA + NAD+ in the cytosol. 3-hydroxyacyl-CoA dehydrogenase (3-oxotetradecanoyl-CoA) (EC 1.1.1.35), encoded by WP_047863972.1 or WP_047864884.1 or WP_047866229.1 or WP_084709225.1.
- (S)-3-Hydroxytetradecanoyl-CoA + NAD+ → 3-Oxotetradecanoyl-CoA + H+ + NADH in the cytosol. 3-hydroxyacyl-CoA dehydrogenase (3-oxotetradecanoyl-CoA) (EC 1.1.1.35), encoded by WP_047864857.1.